One subsystem of Path2Models BMID000000140882, a genome-scale metabolic model of Streptococcus pyogenes serotype M1 (strain ATCC BAA-947 / MGAS5005): 6 reactions and 4 genes.
The model assigns no subsystems; reactions are grouped by the KEGG pathway of their KEGG reaction, so a group may be only a fragment of its pathway. Arrows are two-way because the pipeline did not curate directions.

reaction | equation | compartment | EC | gene rule | PMID
R09102 | Bis(4-hydroxyphenyl)methane ⇌ Bis(4-hydroxyphenyl)methanol | intracellular | 1.14.-.- | M5005_Spy_0932 | -
R09104 | 4,4'-Dihydroxybenzophenone ⇌ 4-Hydroxyphenyl-4-hydroxybenzoate | intracellular | 1.14.-.- | M5005_Spy_0932 | -
R09105 | H(+) + 4-hydroxybenzoate + hydroquinone ⇌ 4-Hydroxyphenyl-4-hydroxybenzoate + H2O | intracellular | 3.1.1.- | M5005_Spy_1069 or M5005_Spy_1407 | -
R06883 | H2O + 1,2-bis(4-hydroxyphenyl)propan-2-ol + NAD(+) ⇌ H(+) + NADH(2-) + bisphenol A + dioxygen | intracellular | 1.14.-.- | M5005_Spy_0932 | -
R06888 | H2O + 2,3-Bis(4-hydroxyphenyl)-1,2-propanediol + NAD(+) ⇌ H(+) + NADH(2-) + 2,2-bis(4-hydroxyphenyl)-1-propanol + dioxygen | intracellular | 1.14.-.- | M5005_Spy_0932 | -
R06891 | H(+) + NADH(2-) + 4'-hydroxyacetophenone ⇌ 4-(1-hydroxyethyl)phenol + NAD(+) | intracellular | 1.1.1.- | M5005_Spy_1670 | -

Genes: M5005_Spy_0932, M5005_Spy_1069, M5005_Spy_1407, M5005_Spy_1670

Subsystem: Bisphenol degradation